Squalene and cholesterol synthesis in Escherichia coli BCE001 MS16
Subsystem of AGORA2 Escherichia coli BCE001 MS16, a genome-scale metabolic model of Escherichia coli BCE001 MS16, version 2.01. It holds 4 reactions and 7 genes.

1. Diphosphomevalonate Decarboxylase, Cytosol (DPMVDc)
   (R)-5-Diphosphomevalonate + ATP → ADP + CO2 + Isopentenyl diphosphate + phosphate  (cytosol)
   Genes: WP_000137662.1

2. Isopentenyl-Diphosphate D-Isomerase (IPDDI), EC 5.3.3.2
   Isopentenyl diphosphate ⇌ Dimethylallyl diphosphate  (cytosol)
   Genes: ECBCE001MS16_RS15245 or WP_001192814.1

3. (2E,6E)-farnesyl-diphosphate diphosphate-lyase(alpha-farnesene-forming) (FDPDPL)
   Farnesyl diphosphate ⇌ alpha-Farnesene + Diphosphate  (cytosol)
   Genes: ECBCE001MS16_RS12235 or WP_000918470.1

4. Mevalonate Kinase (ATP) Cytosol (MEVK1c)
   ATP + (R)-mevalonate → (R)-5-phosphonatomevalonate(3-) + ADP + H+  (cytosol)
   Genes: WP_001219320.1 or ECBCE001MS16_RS12620